One subsystem of iHQW-TK (6) (AlCenme1/SM-GSMM-H.walsbyi), a genome-scale metabolic model of an organism or community that the file does not name: 30 reactions and 8 genes.
The model file names no subsystems; reactions are grouped by the subsystem or pathway that their identifiers have in BiGG, VMH, KEGG or MetaCyc, so a group may be only a fragment of its pathway.

1. Acetolactate synthase, EC 2.2.1.6
   (S)-2-Acetolactate + Thiamine diphosphate ⇌ Hydroxy ethyl Thiamin diphosphate + Pyruvate  (cytosol)
   Genes: WP_011571925.1

2. O3-Acetyl-L-serine acetate-lyase (adding hydrogen sulfide)
   O-Acetyl-L-serine + Reduced thioredoxin + Thiosulfate → Acetate + L-Cysteine + Sulfite + Oxidized thioredoxin + H+  (cytosol)
   Genes: WP_011571786.1

3. Gly-Cys aminopeptidase
   Gly-Cys + H2O ⇌ L-Cysteine + Glycine + H+  (cytosol)
   Genes: WP_048067088.1

4. Aminopeptidase
   Gly asn L + H2O ⇌ L-Asparagine + Glycine  (cytosol)
   Genes: WP_048067088.1

5. Aminopeptidase
   Gly asp L + H2O ⇌ L-Aspartate + Glycine  (cytosol)
   Genes: WP_048067088.1

6. Aminopeptidase
   Ala L asp L + H2O ⇌ L-Alanine + L-Aspartate  (cytosol)
   Genes: WP_048067088.1

7. Aminopeptidase
   Ala-Gln + H2O ⇌ L-Alanine + L-Glutamine  (cytosol)
   Genes: WP_048067088.1

8. Aminopeptidase
   H2O + H+ + Met L ala L C8H16N2O3S ⇌ L-Alanine + L-Methionine  (cytosol)
   Genes: WP_048067088.1

9. Aminopeptidase
   Ala-L-Thr-L + H2O ⇌ L-Alanine + L-Threonine  (cytosol)
   Genes: WP_048067088.1

10. Aminopeptidase
   L-alanylglycine + H2O ⇌ L-Alanine + Glycine  (cytosol)
   Genes: WP_048067088.1

11. Aminopeptidase
   Ala L glu L + H2O ⇌ L-Alanine + L-Glutamate  (cytosol)
   Genes: WP_048067088.1

12. Aminopeptidase
   Ala-Leu + H2O ⇌ L-Alanine + L-Leucine  (cytosol)
   Genes: WP_048067088.1

13. Aminopeptidase
   Ala-His + H2O ⇌ L-Alanine + L-Histidine  (cytosol)
   Genes: WP_048067088.1

14. Gly-Leu aminopeptidase
   Gly-Leu + H2O ⇌ Glycine + L-Leucine + H+  (cytosol)
   Genes: WP_048067088.1

15. Aminopeptidase
   Gly-Gln + H2O ⇌ L-Glutamine + Glycine  (cytosol)
   Genes: WP_048067088.1

16. Carbamoyl-phosphate synthase (glutamine-hydrolysing)
   2 ATP + L-Glutamine + H2O + Bicarbonate → 2 ADP + Carbamoyl phosphate + L-Glutamate + 2 H+ + Phosphate  (cytosol)
   Genes: WP_011571996.1

17. Ornithine carbamoyltransferase
   Carbamoyl phosphate + Ornithine ⇌ L-Citrulline + H+ + Phosphate  (cytosol)

18. Aminopeptidase
   Gly glu L + H2O ⇌ L-Glutamate + Glycine  (cytosol)
   Genes: WP_048067088.1

19. Aminopeptidase
   Gly-Met + H2O ⇌ Glycine + L-Methionine  (cytosol)
   Genes: WP_048067088.1

20. Gly-Phe aminopeptidase
   Gly-Phe + H2O ⇌ Glycine + L-Phenylalanine + H+  (cytosol)
   Genes: WP_048067088.1

21. Gly-Try aminopeptidase
   Gly-Tyr + H2O ⇌ Glycine + L-Tyrosine + H+  (cytosol)
   Genes: WP_048067088.1

22. Pyridoxal-5-phosphate synthase
   Glyceraldehyde 3-phosphate + L-Glutamine + Alpha-D-Ribose 5-phosphate → L-Glutamate + 3 H2O + H+ + Phosphate + Pyridoxal 5'-phosphate  (cytosol)
   Genes: WP_011572522.1 or (WP_011570589.1 and WP_011572522.1)
   MetaNetX MNXR103011

23. Pyridoxal-5-phosphate synthase
   Glyceraldehyde 3-phosphate + L-Glutamine + D-Ribulose 5-phosphate → L-Glutamate + 3 H2O + H+ + Phosphate + Pyridoxal 5'-phosphate  (cytosol)
   Genes: WP_011572522.1

24. Threonine phosphotransferase
   O-Phospho-L-serine + L-Threonine → L-Serine + L-Threonine O-3-phosphate  (cytosol)
   MetaNetX MNXR104600

25. Aminopeptidase
   Gly pro L C7H12N2O3 + H2O → Glycine + H+ + L-Proline  (cytosol)
   Genes: WP_048067088.1

26. Aminopeptidase
   H2O + Proline-histidine-glutamine tripeptide → L-Glutamate + L-Histidine + L-Proline  (cytosol)
   Genes: WP_048067088.1

27. Aminopeptidase
   H2O + Serine-glutamine-glycine tripeptide → L-Glutamate + Glycine + L-Serine  (cytosol)
   Genes: WP_048067088.1

28. Histidinol-phosphatase
   H2O + L-Histidinol phosphate → L-Histidinol + Phosphate  (cytosol)
   Genes: WP_011570511.1

29. 5-methyltetrahydropteroyltriglutamate methyltransferase
   S-Adenosyl-L-homocysteine + H+ + 5 Methyltetrahydropteroyltri L glutamate C25H36N8O12 ⇌ S-Adenosyl-L-methionine + Tetrahydropteroyltri L glutamate C24H34N8O12  (cytosol)
   Genes: WP_011572099.1

30. 3-phosphoshikimate 1-carboxyvinyltransferase
   Phosphoenolpyruvate + Shikimate 5-phosphate ⇌ 5-O-(1-Carboxyvinyl)-3-phosphoshikimate + Phosphate  (cytosol)

Genes: WP_011571925.1, WP_011571786.1, WP_048067088.1, WP_011571996.1, WP_011570511.1, WP_011572099.1, WP_011572522.1, WP_011570589.1

Subsystem: Amino Acid Metabolism